Quorum sensing - Providencia stuartii ATCC 33672
KEGG pathway psx02024
Organism: Providencia stuartii ATCC 33672 (Prokaryotes > Bacteria > Enterobacteria > Providencia)
Projected from a reference pathway through KEGG orthologs, so not all of it need apply to this organism.
Class: Cellular Processes > Cellular community - prokaryotes

[Interactions and regulation (reference wiring, genes placed by orthology)]
* qseC activates DR96_773 [qseB], kdpE and DR96_3784 [glrR] by phosphorylation.
* DR96_773 [qseB] induces expression of DR96_1762 [flhD]/DR96_2555 [flhD] and flhC/DR96_1761 [flhC]/DR96_3124 [flhC].
* DR96_3786 [glrK] activates DR96_3784 [glrR] by phosphorylation.
* luxS is linked to R-THMF (relation type not given).
* DR96_1426 [crp]/DR96_3079 [crp] induces expression of DR96_1507 [zur].

[Genes]
* luxS (DR96_2080): S-ribosylhomocysteine lyase [K07173; EC 4.4.1.21]
* hfq (DR96_794): RNA chaperone Hfq [K03666]
* trpE (DR96_3250): anthranilate synthase component I [K01657; EC 4.1.3.27]
* trpG (DR96_3251): anthranilate synthase component II [K01658; EC 4.1.3.27]
* DR96_2088: 3-deoxy-7-phosphoheptulonate synthase [K01626; EC 2.5.1.54]
* DR96_2232: 3-deoxy-7-phosphoheptulonate synthase [K01626; EC 2.5.1.54]
* DR96_2801: 3-deoxy-7-phosphoheptulonate synthase [K01626; EC 2.5.1.54]
* qseC (DR96_772): sensor protein qseC [K07645; EC 2.7.13.3]
* DR96_773: hypothetical protein [K07666]
* DR96_3786: putative sensor-like histidine kinase yfhK [K07711; EC 2.7.13.3]
* DR96_3784: sigma-54 interaction domain protein [K07715]
* DR96_1762: flagellar transcriptional activator family protein [K02403]
* DR96_2555: flagellar transcriptional activator family protein [K02403]
* DR96_1761: flagellar transcriptional activator family protein [K02402]
* flhC (DR96_2556): flagellar transcriptional regulator FlhC [K02402]
* DR96_3124: flagellar transcriptional activator family protein [K02402]
* kdpE (DR96_2195): KDP operon transcriptional regulatory protein kdpE [K07667]
* trbJ (DR96_3368): P-type conjugative transfer protein TrbJ [K20266]
* trbL (DR96_3366): P-type conjugative transfer protein TrbL [K07344]
* DR96_1472: bacterial extracellular solute-binding family protein [K02055]
* DR96_3185: bacterial extracellular solute-binding family protein [K02055]
* DR96_1469: binding--dependent transport system inner membrane component family protein [K02053]
* DR96_3186: binding--dependent transport system inner membrane component family protein [K02053]
* DR96_1470: binding--dependent transport system inner membrane component family protein [K02054]
* DR96_3187: binding--dependent transport system inner membrane component family protein [K02054]
* DR96_1468: ABC transporter family protein [K02052]
* DR96_3188: ABC transporter family protein [K02052]
* DR96_521: receptor ligand binding region family protein [K01999]
* livH (DR96_520): high-affinity branched-chain amino acid transport system permease protein livH [K01997]
* DR96_519: branched-chain amino acid transport system / permease component family protein [K01998]
* DR96_518: ABC transporter family protein [K01995]
* livF (DR96_517): high-affinity branched-chain amino acid transport ATP-binding protein LivF [K01996]
* DR96_2514: bacterial regulatory s, luxR family protein [K07781]
* fadD (DR96_2976): long-chain-fatty-acid--CoA ligase [K01897; EC 6.2.1.3]
* DR96_3945: AMP-binding enzyme family protein [K01897; EC 6.2.1.3]
* DR96_1426: bacterial regulatory s, crp family protein [K10914]
* DR96_3079: cyclic nucleotide-binding domain protein [K10914]
* DR96_1507: ferric uptake regulator family protein [K09823]
* ribA (DR96_3233): GTP cyclohydrolase-2 [K01497; EC 3.5.4.25]
* ribD (DR96_1878): riboflavin biosynthesis protein RibD [K11752; EC 3.5.4.26, 1.1.1.193]
* DR96_26: hypothetical protein [K09936]
* DR96_1545: efflux transporter, RND family, MFP subunit [K18306]
* DR96_1544: acrB/AcrD/AcrF family protein [K18307]
* mppA (DR96_2857): periplasmic murein peptide-binding protein [K15580]
* oppA3 (DR96_3271): periplasmic oligopeptide-binding protein [K15580]
* oppA3 (DR96_3272): periplasmic oligopeptide-binding protein [K15580]
* oppB (DR96_3270): oligopeptide transport system permease protein oppB [K15581]
* oppC (DR96_3269): oligopeptide transport system permease protein oppC [K15582]
* DR96_3268: hypothetical protein [K15583]
* DR96_3267: hypothetical protein [K10823]
* DR96_618: bacterial extracellular solute-binding s, 5 Middle family protein [K02035]
* DR96_617: binding--dependent transport system inner membrane component family protein [K02033]
* DR96_616: binding--dependent transport system inner membrane component family protein [K02031, K02034]
* DR96_615: sigma-54 interaction domain protein [K02032]
* oxaA (DR96_1094): inner membrane protein oxaA [K03217]
* secE (DR96_1451): preprotein translocase, SecE subunit [K03073]
* secG (DR96_744): preprotein translocase, SecG subunit [K03075]
* secY (DR96_895): preprotein translocase, SecY subunit [K03076]
* yajC (DR96_1874): preprotein translocase, YajC subunit [K03210]
* secA (DR96_3923): preprotein translocase, SecA subunit [K03070; EC 7.4.2.8]
* ftsY (DR96_527): signal recognition particle-docking protein FtsY [K03110]
* secB (DR96_1026): protein-export chaperone SecB [K03071]
* ffh (DR96_2083): signal recognition particle protein [K03106; EC 3.6.5.4]
